Path2Models BMID000000142040: Dioxin degradation
Organism: Thermotoga petrophila (strain RKU-1 / ATCC BAA-488 / DSM 13995)
1 reaction.
The model assigns no subsystems; reactions are grouped by the KEGG pathway of their KEGG reaction, so a group may be only a fragment of its pathway. Arrows are two-way because the pipeline did not curate directions.

- H(+) + NADH(2-) + acetyl-CoA(4-) <-> CoA + acetaldehyde + NAD(+) in the intracellular. acetaldehyde:NAD+ oxidoreductase (CoA-acetylating) (EC 1.2.1.10), no gene assigned. KEGG R00228.